Cardiolipin Biosynthesis CL(8:0/11:0/20:0/a-21:0) (SMP0304664)

Organism: Mus musculus
Category: Metabolite Pathway / Metabolic

Description:
Cardiolipin (CL) is an important component of the inner mitochondrial membrane where it constitutes about 20% of the total lipid composition. It is essential for the optimal function of numerous enzymes that are involved in mitochondrial energy metabolism (Wikipedia). Cardiolipin biosynthesis occurs mainly in the mitochondria, but there also exists an alternative synthesis route for CDP-diacylglycerol that takes place in the endoplasmic reticulum. This second route may supplement this pathway. All membrane-localized enzymes are coloured dark green in the image. First, dihydroxyacetone phosphate (or glycerone phosphate) from glycolysis is used by the cytosolic enzyme glycerol-3-phosphate dehydrogenase [NAD(+)] to synthesize sn-glycerol 3-phosphate. Second, the mitochondrial outer membrane enzyme glycerol-3-phosphate acyltransferase esterifies an acyl-group to the sn-1 position of sn-glycerol 3-phosphate to form 1-acyl-sn-glycerol 3-phosphate (lysophosphatidic acid or LPA). Third, the enzyme 1-acyl-sn-glycerol-3-phosphate acyltransferase converts LPA into phosphatidic acid (PA or 1,2-diacyl-sn-glycerol 3-phosphate) by esterifying an acyl-group to the sn-2 position of the glycerol backbone. PA is then transferred to the inner mitochondrial membrane to continue cardiolipin synthesis. Fourth, magnesium-dependent phosphatidate cytidylyltransferase catalyzes the conversion of PA into CDP-diacylglycerol. Fifth, CDP-diacylglycerol--glycerol-3-phosphate 3-phosphatidyltransferase synthesizes phosphatidylglycerophosphate (PGP). Sixth, phosphatidylglycerophosphatase and protein-tyrosine phosphatase dephosphorylates PGP to form phosphatidylglycerol (PG). Last, cardiolipin synthase catalyzes the synthesis of cardiolipin by transferring a phosphatidyl group from a second CDP-diacylglycerol to PG. It requires a divalent metal cation cofactor.

References:
PMID 3027100, PMID 3755721, PMID 3015943, PMID 1721057, PMID 16682971, PMID 16141072